neurosporene biosynthesis in an organism or community that the file does not name
Subsystem of bin_026 (David-Lee86/min-com-choc), a genome-scale metabolic model of an organism or community that the file does not name. It holds 5 reactions.

reaction | equation | compartment | EC | gene rule | PMID
Geranylgeranyl-diphosphate:geranylgeranyl-diphosphate | 2 geranylgeranyl diphosphate → prephytoene diphosphate + diphosphate | cytosol | - | - | -
prephytoene diphosphate:geranylgeranyl-diphosphate | prephytoene diphosphate → 15-cis-phytoene + diphosphate | cytosol | - | - | -
15-cis-phytoene desaturase | 15-cis-phytoene + an oxidized electron carrier → all-trans phytofluene + a reduced two electron carrier | cytosol | - | - | -
all-trans phytofluene desaturase | all-trans phytofluene + an oxidized electron carrier → all-trans-ζ-carotene + a reduced two electron carrier | cytosol | - | - | -
2-step phytoene desaturase (ambiguous) | all-trans-ζ-carotene + an oxidized electron carrier → all-trans neurosporene + a reduced two electron carrier | cytosol | - | - | -